One subsystem of Gut microbiome atlas model msp_1164, a genome-scale metabolic model of [Faecalibacterium] sp. CAG:1138 (metagenomic species pangenome msp_1164): 3 reactions.
The model file names no subsystems; reactions are grouped by the subsystem or pathway that their identifiers have in BiGG, VMH, KEGG or MetaCyc, so a group may be only a fragment of its pathway.

1. ATP:pyridoxal 5'-phosphotransferase, EC 2.7.1.35
   ATP + Pyridoxal -> ADP + Pyridoxal phosphate  (cytosol)

2. O-Phospho-4-hydroxy-L-threonine:2-oxoglutarate aminotransferase, EC 2.6.1.52
   2-Oxoglutarate + 4-(Phosphonooxy)-threonine <-> L-Glutamate + 2-Oxo-3-hydroxy-4-phosphobutanoate  (cytosol)

3. O-Phospho-4-hydroxy-L-threonine phospho-lyase (adding water), EC 4.2.3.1
   H2O + 4-(Phosphonooxy)-threonine -> Phosphate + H+ + 4-Hydroxy-L-threonine  (cytosol)

Subsystem: Vitamin B6 metabolism